RBA model of TFA model of The Consensus Genome-Scale Metabolic Model of Yeast (SchubertP/DeleteriousGenes): genome-scale metabolic model of Saccharomyces cerevisiae S288C
File yeast910_TRBA.xml in the GitHub repository SchubertP/DeleteriousGenes.
Saccharomyces cerevisiae - strain S288C
numeric ids changed to BiGG compliant ids based on Miriam Annotations

The model has 16475 reactions, 14278 metabolites and 1384 genes. Metabolites by compartment: cytoplasm 11594, mitochondrion 592, extracellular 294, cell envelope 270, endoplasmic reticulum membrane 248, endoplasmic reticulum 238, mitochondrial membrane 237, lipid particle 158, peroxisome 154, nucleus 128, vacuole 111, Golgi 88, vacuolar membrane 86, Golgi membrane 79, cell 1.

Subsystems (reactions, genes):
- Reactions with no subsystem: 8844, 1384
- Exchange and demand reactions: 1794, 0
- Transport [c, e]: 625, 118
- Glycerolipid metabolism: 549, 29
- Glycerophospholipid metabolism: 505, 32
- Inositol phosphate metabolism: 320, 33
- Exchange reaction: 283, 0
- Transport [c, m]: 218, 41
- SLIME reaction: 199, 0
- Sphingoglycolipid metabolism: 180, 6
- Purine metabolism: 129, 56
- Transport [c, erm]: 118, 5
- Transport [c, v]: 113, 23
- Sphingolipid metabolism: 98, 18
- Pyrimidine metabolism: 93, 35
- Fatty acid ester pathway: 86, 26
- Fatty acid degradation: 84, 6
- Transport [erm, lp]: 83, 0
- Fatty acid biosynthesis: 79, 14
- Transport [c, n]: 79, 0
- Glycolysis / gluconeogenesis: 75, 46
- Transport [c, p]: 68, 4
- Transport [c, ce]: 66, 11
- Transport [c, er]: 62, 8
- Transport [ce, erm]: 61, 2
- Transport [c, lp]: 58, 0
- Methylglyoxal metabolism: 54, 6
- Biosynthesis of unsaturated fatty acids: 53, 10
- Transport [erm, gm]: 48, 3
- Steroid biosynthesis: 47, 20
- Cysteine and methionine metabolism: 46, 30
- N-glycan biosynthesis: 46, 41
- Complex alcohol metabolism: 44, 16
- Starch and sucrose metabolism: 44, 33
- Porphyrin and chlorophyll metabolism: 43, 30
- Pyruvate metabolism: 41, 26
- tRNA metabolism: 41, 38
- Transport [er, g]: 41, 1
- Citrate cycle (TCA cycle): 40, 26
- Transport [erm, vm]: 40, 0
- Pentose phosphate pathway: 39, 21
- Glycine, serine and threonine metabolism: 39, 23
- Nicotinate and nicotinamide metabolism: 37, 21
- Valine, leucine and isoleucine metabolism: 36, 12
- Arginine and proline metabolism: 34, 19
- Alanine, aspartate and glutamate metabolism: 33, 26
- Terpenoid backbone biosynthesis: 33, 13
- Transport [erm, mm]: 30, 0
- Alternate carbon metabolism: 29, 12
- Glutathione metabolism: 29, 24
- Tryptophan metabolism: 26, 16
- Phenylalanine, tyrosine and tryptophan biosynthesis: 26, 14
- Oxidative phosphorylation: 23, 64
- Transport [c, g]: 22, 5
- Fructose and mannose metabolism: 21, 14
- Riboflavin metabolism: 20, 15
- Thiamine metabolism: 20, 10
- Transport [c, mm]: 20, 1
- Lysine metabolism: 19, 11
- Transport [c, vm]: 19, 1
- Amino sugar and nucleotide sugar metabolism: 18, 13
- Folate biosynthesis: 18, 13
- Vitamin b6 metabolism: 17, 9
- Sulfur metabolism: 17, 12
- Histidine metabolism: 15, 10
- One carbon pool by folate: 15, 10
- Opportunity cost: 15, 0
- Tyrosine metabolism: 14, 7
- Arginine biosynthesis: 14, 9
- Phenylalanine metabolism: 14, 13
- Glycosylphosphatidylinositol (gpi)-anchor biosynthesis: 14, 25
- Dipeptidases: 14, 3
- Transport [m, mm]: 14, 3
- Pantothenate and coa biosynthesis: 13, 11
- Glyoxylate and dicarboxylate metabolism: 13, 6
- Galactose metabolism: 13, 5
- Ubiquinone and other terpenoid-quinone biosynthesis: 12, 12
- Butanoate metabolism: 11, 5
- Pentose and glucuronate interconversions: 11, 5
- Nitrogen metabolism: 11, 3
- Transport [c, gm]: 11, 0
- Transport [p, m]: 10, 0
- C5-branched dibasic acid metabolism: 9, 4
- Arachidonic acid metabolism: 8, 1
- Transport [erm, er]: 8, 1
- Transport [erm, n]: 8, 0
- Transport [vm, ce]: 8, 0
- Transport [vm, gm]: 8, 0
- Biotin metabolism: 7, 4
- Lipoic acid metabolism: 7, 3
- Beta-alanine metabolism: 6, 2
- Propanoate metabolism: 5, 3
- Cellular response to anaerobic conditions: 5, 2
- Carnitine metabolism: 4, 3
- Phosphatidylinositol signaling system: 4, 1
- Transport [e, ce]: 4, 2
- Cyclic nucleotide metabolism: 3, 1
- Ascorbate and aldarate metabolism: 3, 1
- Other: 3, 2
- Growth: 2, 0
- Superoxide metabolism: 2, 2
- Ascospore biosynthesis: 2, 1
- Insect hormone biosynthesis: 2, 1
- Taurine and hypotaurine metabolism: 2, 0
- Transport[c, e]: 2, 1
- Transport [m, v]: 2, 2
- Threonylcarbamoyladenosine metabolism: 1, 1
- DNA repair: 1, 1
- Transport between c and e: 1, 0
- Transport [er, ce]: 1, 0
- Cofactor biosynthesis: 1, 0